Sulfur cycle - Coffea arabica (coffee)
KEGG pathway carb01320
Organism: Coffea arabica (coffee) (Eukaryotes > Plants > Eudicots > Madder family)
The steps and any description are KEGG's general ones. This genome's genes are matched to them by orthology.
Only part of this genome's gene assignments is listed here.
Class: Pathway map

Reactions
- Hydrogen sulfide => L-Cysteine. O-Acetyl-L-serine + Hydrogen sulfide <=> L-Cysteine + Acetate (R00897, EC 2.5.1.47). Catalysed by cysteine synthase: 113727486, 113732690, 113735081, 140038302.

Modules complete in this genome
- Cysteine biosynthesis, serine => cysteine (M00021)
